One subsystem of 1882761.0 (lanl/friendlyNets), a genome-scale metabolic model of Bacillus sp. OK048: 3 reactions and 3 genes.
The model file names no subsystems; reactions are grouped by the subsystem or pathway that their identifiers have in BiGG, VMH, KEGG or MetaCyc, so a group may be only a fragment of its pathway.

1. UDP-N-acetylmuramate:L-alanine ligase (ADP-forming), EC 6.3.2.8
   UDP-MurNAc + ATP + L-Alanine -> UDP-N-acetylmuramoyl-L-alanine + ADP + Phosphate + H+  (cytosol)
   Genes: SDM27743.1

2. UDP-N-acetylmuramoyl-L-alanine:D-glutamate ligase(ADP-forming), EC 6.3.2.9
   ATP + D-Glutamate + UDP-N-acetylmuramoyl-L-alanine -> ADP + Phosphate + H+ + UDP-N-acetylmuramoyl-L-alanyl-D-glutamate  (cytosol)
   Genes: SDM03911.1

3. glutamate racemase, EC 5.1.1.3
   L-Glutamate <-> D-Glutamate  (cytosol)
   Genes: SDM24567.1

Genes: SDM27743.1, SDM03911.1, SDM24567.1

Subsystem: D-Glutamine and D-glutamate metabolism